# Biosynthesis of cofactors - Cupriavidus campinensis (part 1 of 2)
KEGG pathway ccam01240
Organism: Cupriavidus campinensis (Prokaryotes > Bacteria > Betaproteobacteria > Cupriavidus)
The steps and any description are KEGG's general ones. This genome's genes are matched to them by orthology.
Class: Pathway map

## Heme biosynthesis, plants and bacteria, glutamate => heme (module M00121, complete in this genome)
1) L-Glutamate => L-Glutamyl-tRNA(Glu). tRNA(Glu) + L-Glutamate + ATP <=> L-Glutamyl-tRNA(Glu) + Diphosphate + AMP (R05578, EC 6.1.1.17). Catalysed by glutamyl-tRNA synthetase: gltX (M5D45_10245).
2) L-Glutamyl-tRNA(Glu) => (S)-4-Amino-5-oxopentanoate. L-Glutamyl-tRNA(Glu) + NADPH + H+ <=> (S)-4-Amino-5-oxopentanoate + tRNA(Glu) + NADP+ (R04109, EC 1.2.1.70). Catalysed by glutamyl-tRNA reductase: hemA (M5D45_15035).
3) (S)-4-Amino-5-oxopentanoate => 5-Aminolevulinate. 5-Aminolevulinate <=> (S)-4-Amino-5-oxopentanoate (R02272, EC 5.4.3.8). Catalysed by glutamate-1-semialdehyde 2,1-aminomutase: hemL (M5D45_03315).
4) 5-Aminolevulinate => Porphobilinogen. 2 5-Aminolevulinate <=> Porphobilinogen + 2 H2O (R00036, EC 4.2.1.24). Catalysed by porphobilinogen synthase: hemB (M5D45_15565).
5) Porphobilinogen => Hydroxymethylbilane. 4 Porphobilinogen + H2O <=> Hydroxymethylbilane + 4 Ammonia (R00084, EC 2.5.1.61). Catalysed by hydroxymethylbilane synthase: hemC (M5D45_12990).
6) Hydroxymethylbilane => Uroporphyrinogen III. Hydroxymethylbilane <=> Uroporphyrinogen III + H2O (R03165, EC 4.2.1.75). Catalysed by uroporphyrinogen III methyltransferase / synthase: hemDX (M5D45_12985).
7) Uroporphyrinogen III => Coproporphyrinogen III. Uroporphyrinogen III <=> Coproporphyrinogen III + 4 CO2 (R03197, EC 4.1.1.37). Catalysed by uroporphyrinogen decarboxylase: hemE (M5D45_17055).
8) Coproporphyrinogen III => Protoporphyrinogen IX. Coproporphyrinogen III + Oxygen <=> Protoporphyrinogen IX + 2 CO2 + 2 H2O (R03220, EC 1.3.3.3). Catalysed by coproporphyrinogen III oxidase: hemF (M5D45_03875). Alternatively: Coproporphyrinogen III + 2 S-Adenosyl-L-methionine <=> Protoporphyrinogen IX + 2 CO2 + 2 L-Methionine + 2 5'-Deoxyadenosine (R06895, EC 1.3.98.3). Catalysed by oxygen-independent coproporphyrinogen III oxidase: hemN (M5D45_16955).
9) Protoporphyrinogen IX => Protoporphyrin. Protoporphyrinogen IX + 3 Acceptor <=> Protoporphyrin + 3 Reduced acceptor (R12605, EC 1.3.99.-). Catalysed by protoporphyrinogen IX oxidase: M5D45_14215.
10) Protoporphyrin => Heme. Protoporphyrin + Fe2+ <=> Heme + 2 H+ (R00310, EC 4.98.1.1). Catalysed by protoporphyrin/coproporphyrin ferrochelatase: hemH (M5D45_04980).

## Cobalamin biosynthesis, cobyrinate a,c-diamide => cobalamin (module M00122, complete in this genome)
1) Cob(II)yrinate a,c diamide => Adenosyl cobyrinate a,c diamide. 2 ATP + 2 Cob(II)yrinate a,c diamide + [Reduced NADPH---hemoprotein reductase] <=> 2 Triphosphate + 2 Adenosyl cobyrinate a,c diamide + [Oxidized NADPH---hemoprotein reductase] (R12184, EC 2.5.1.17). Catalysed by cob(I)alamin adenosyltransferase: M5D45_13980; cob(I)alamin adenosyltransferase: cobO (M5D45_13205).
2) Adenosyl cobyrinate a,c diamide => Adenosyl cobyrinate hexaamide. Adenosyl cobyrinate a,c diamide + 4 L-Glutamine + 4 ATP + 4 H2O <=> Adenosyl cobyrinate hexaamide + 4 L-Glutamate + 4 Orthophosphate + 4 ADP (R05225, EC 6.3.5.10). Catalysed by adenosylcobyric acid synthase: M5D45_13165.
3) Adenosyl cobyrinate hexaamide => Adenosyl cobinamide. ATP + Adenosyl cobyrinate hexaamide + (R)-1-Aminopropan-2-ol <=> ADP + Orthophosphate + Adenosyl cobinamide (R07302, EC 6.3.1.10). Catalysed by cobalamin biosynthesis protein CobC: cobD (M5D45_13180); adenosylcobinamide-phosphate synthase: M5D45_11990, cbiB (M5D45_13175).
4) Adenosyl cobinamide => Adenosyl cobinamide phosphate. Adenosyl cobinamide + ATP <=> Adenosyl cobinamide phosphate + ADP (R05221, EC 2.7.1.156). Catalysed by adenosylcobinamide kinase / adenosylcobinamide-phosphate guanylyltransferase: cobU (M5D45_13170). Alternatively: Adenosyl cobinamide + GTP <=> Adenosyl cobinamide phosphate + GDP (R06558, EC 2.7.1.156). Catalysed by adenosylcobinamide kinase / adenosylcobinamide-phosphate guanylyltransferase: cobU.
  Alternative to steps 3-4: Adenosyl cobyrinate hexaamide => Adenosyl cobinamide phosphate. Adenosyl cobyrinate hexaamide + D-1-Aminopropan-2-ol O-phosphate + ATP <=> Adenosyl cobinamide phosphate + ADP + Orthophosphate (R06529, EC 6.3.1.10). Catalysed by cobalamin biosynthesis protein CobC: cobD; adenosylcobinamide-phosphate synthase: M5D45_11990, cbiB.
5) Adenosyl cobinamide phosphate => Adenosine-GDP-cobinamide. Adenosyl cobinamide phosphate + GTP <=> Adenosine-GDP-cobinamide + Diphosphate (R05222, EC 2.7.7.62). Catalysed by adenosylcobinamide kinase / adenosylcobinamide-phosphate guanylyltransferase: cobU.
6) New starting compound: Dimethylbenzimidazole => N1-(5-Phospho-alpha-D-ribosyl)-5,6-dimethylbenzimidazole. Nicotinate D-ribonucleotide + Dimethylbenzimidazole <=> Nicotinate + N1-(5-Phospho-alpha-D-ribosyl)-5,6-dimethylbenzimidazole + H+ (R04148, EC 2.4.2.21). Catalysed by nicotinate-nucleotide--dimethylbenzimidazole phosphoribosyltransferase: cobT (M5D45_13200).
7) N1-(5-Phospho-alpha-D-ribosyl)-5,6-dimethylbenzimidazole => alpha-Ribazole. N1-(5-Phospho-alpha-D-ribosyl)-5,6-dimethylbenzimidazole + H2O <=> alpha-Ribazole + Orthophosphate (R04594, EC 3.1.3.73). Catalysed by alpha-ribazole phosphatase: M5D45_13190.
8) Adenosine-GDP-cobinamide + alpha-Ribazole => Cobamide coenzyme. Cobamide coenzyme + GMP <=> Adenosine-GDP-cobinamide + alpha-Ribazole (R05223, EC 2.7.8.26). Catalysed by adenosylcobinamide-GDP ribazoletransferase: M5D45_13195.

## Tetrahydrofolate biosynthesis, GTP => THF (module M00126, complete in this genome)
1) GTP => Formamidopyrimidine nucleoside triphosphate. GTP + H2O <=> Formamidopyrimidine nucleoside triphosphate (R00428, EC 3.5.4.16). Catalysed by GTP cyclohydrolase IA: M5D45_26595; GTP cyclohydrolase IB: folE2 (M5D45_12090).
2) Formamidopyrimidine nucleoside triphosphate => 2,5-Diaminopyrimidine nucleoside triphosphate. Formamidopyrimidine nucleoside triphosphate + H2O <=> 2,5-Diaminopyrimidine nucleoside triphosphate + Formate (R05046, EC 3.5.4.16). Catalysed by GTP cyclohydrolase IA: M5D45_26595; GTP cyclohydrolase IB: folE2.
3) 2,5-Diaminopyrimidine nucleoside triphosphate <=> 2,5-Diamino-6-(5'-triphosphoryl-3',4'-trihydroxy-2'-oxopentyl)-amino-4-oxopyrimidine (R05048, EC 3.5.4.16). Catalysed by GTP cyclohydrolase IA: M5D45_26595; GTP cyclohydrolase IB: folE2.
4) 2,5-Diamino-6-(5'-triphosphoryl-3',4'-trihydroxy-2'-oxopentyl)-amino-4-oxopyrimidine => 7,8-Dihydroneopterin 3'-triphosphate. 7,8-Dihydroneopterin 3'-triphosphate + H2O <=> 2,5-Diamino-6-(5'-triphosphoryl-3',4'-trihydroxy-2'-oxopentyl)-amino-4-oxopyrimidine (R04639, EC 3.5.4.16). Catalysed by GTP cyclohydrolase IA: M5D45_26595; GTP cyclohydrolase IB: folE2.
5) 7,8-Dihydroneopterin 3'-triphosphate => Dihydroneopterin phosphate. 7,8-Dihydroneopterin 3'-triphosphate + H2O <=> Dihydroneopterin phosphate + Diphosphate (R04638, EC 3.6.1.67). Catalysed by dihydroneopterin triphosphate diphosphatase: nudB (M5D45_02070).
6) Dihydroneopterin phosphate => 7,8-Dihydroneopterin. Reaction R04621. No gene is listed for this step.
  Alternative to steps 5-6: 7,8-Dihydroneopterin 3'-triphosphate => 7,8-Dihydroneopterin. 7,8-Dihydroneopterin 3'-triphosphate + 3 H2O <=> 7,8-Dihydroneopterin + 3 Orthophosphate (R04620, EC 3.1.3.1). Catalysed by alkaline phosphatase D: M5D45_12015, M5D45_12080.
7) 7,8-Dihydroneopterin => 6-(Hydroxymethyl)-7,8-dihydropterin. 7,8-Dihydroneopterin <=> Glycolaldehyde + 6-(Hydroxymethyl)-7,8-dihydropterin (R03504, EC 4.1.2.25). Catalysed by 7,8-dihydroneopterin aldolase/epimerase/oxygenase: M5D45_01080.
8) 6-(Hydroxymethyl)-7,8-dihydropterin => 6-Hydroxymethyl-7,8-dihydropterin diphosphate. ATP + 6-(Hydroxymethyl)-7,8-dihydropterin <=> AMP + 6-Hydroxymethyl-7,8-dihydropterin diphosphate (R03503, EC 2.7.6.3). Catalysed by 2-amino-4-hydroxy-6-hydroxymethyldihydropteridine diphosphokinase: folK (M5D45_13940).
9) From the product of step 7: 6-(Hydroxymethyl)-7,8-dihydropterin => Dihydropteroate. 6-(Hydroxymethyl)-7,8-dihydropterin + 4-Aminobenzoate <=> Dihydropteroate + H2O (R03066, EC 2.5.1.15). Catalysed by dihydropteroate synthase: folP (M5D45_10715).
10) From the product of step 8: 6-Hydroxymethyl-7,8-dihydropterin diphosphate => Dihydropteroate. 6-Hydroxymethyl-7,8-dihydropterin diphosphate + 4-Aminobenzoate <=> Diphosphate + Dihydropteroate (R03067, EC 2.5.1.15). Catalysed by dihydropteroate synthase: folP.
11) Dihydropteroate => Dihydrofolate. ATP + Dihydropteroate + L-Glutamate <=> ADP + Orthophosphate + Dihydrofolate (R02237, EC 6.3.2.12, 6.3.2.17). Catalysed by dihydrofolate synthase / folylpolyglutamate synthase: folC (M5D45_11495).
12) Dihydrofolate <=> Tetrahydrofolate. Tetrahydrofolate + NAD+ <=> Dihydrofolate + NADH + H+ (R00936, EC 1.5.1.3). Catalysed by dihydrofolate reductase: M5D45_11945. Alternatively: Tetrahydrofolate + NADP+ <=> Dihydrofolate + NADPH + H+ (R00939, EC 1.5.1.3). Catalysed by dihydrofolate reductase: M5D45_11945.

## Ubiquinone biosynthesis, O2-independent, prokaryotes, chorismate (+ polyprenyl-PP) => ubiquinol (module M00989, complete in this genome)
1) Chorismate <=> 4-Hydroxybenzoate. 4-Hydroxybenzoate + Pyruvate <=> Chorismate (R01302, EC 4.1.3.40). Catalysed by chorismate lyase: M5D45_14380.
2) 4-Hydroxybenzoate + all-trans-Polyprenyl diphosphate => 4-Hydroxy-3-polyprenylbenzoate. all-trans-Polyprenyl diphosphate + 4-Hydroxybenzoate <=> 4-Hydroxy-3-polyprenylbenzoate + Diphosphate (R05000, EC 2.5.1.39). Catalysed by 4-hydroxybenzoate polyprenyltransferase: ubiA (M5D45_14055).
3) 4-Hydroxy-3-polyprenylbenzoate => 2-Polyprenylphenol. 2-Polyprenylphenol + CO2 <=> 4-Hydroxy-3-polyprenylbenzoate (R04985, EC 4.1.1.98). Catalysed by 4-hydroxy-3-polyprenylbenzoate decarboxylase: ubiD (M5D45_12680); flavin prenyltransferase: M5D45_15060.
4) 2-Polyprenylphenol => 2-Polyprenyl-6-hydroxyphenol. 2-Polyprenylphenol + Prephenate + Acceptor <=> 2-Polyprenyl-6-hydroxyphenol + Phenylpyruvate + CO2 + Reduced acceptor (R13439, EC 1.97.1.15). Catalysed by 2-(all-trans-polyprenyl)phenol 6-hydroxylase (prephenate) UbiU: M5D45_21070; 2-(all-trans-polyprenyl)phenol 6-hydroxylase (prephenate) UbiV: M5D45_21075.
5) 2-Polyprenyl-6-hydroxyphenol => 2-Polyprenyl-6-methoxyphenol. 2-Polyprenyl-6-hydroxyphenol + S-Adenosyl-L-methionine <=> 2-Polyprenyl-6-methoxyphenol + S-Adenosyl-L-homocysteine (R08769, EC 2.1.1.222). Catalysed by 2-polyprenyl-6-hydroxyphenyl methylase / 3-demethylubiquinone-9 3-methyltransferase: ubiG (M5D45_03535).
6) 2-Polyprenyl-6-methoxyphenol => 2-Methoxy-6-all-trans-polyprenyl-1,4-benzoquinol. 2-Polyprenyl-6-methoxyphenol + Prephenate + Acceptor <=> 2-Methoxy-6-all-trans-polyprenyl-1,4-benzoquinol + Phenylpyruvate + CO2 + Reduced acceptor (R13440, EC 1.97.1.15). Catalysed by 2-(all-trans-polyprenyl)phenol 6-hydroxylase (prephenate) UbiU: M5D45_21070; 2-(all-trans-polyprenyl)phenol 6-hydroxylase (prephenate) UbiV: M5D45_21075.
7) 2-Methoxy-6-all-trans-polyprenyl-1,4-benzoquinol => 5-Methoxy-2-methyl-3-(all-trans-polyprenyl)benzene-1,4-diol. S-Adenosyl-L-methionine + 2-Methoxy-6-all-trans-polyprenyl-1,4-benzoquinol <=> S-Adenosyl-L-homocysteine + 5-Methoxy-2-methyl-3-(all-trans-polyprenyl)benzene-1,4-diol (R09737, EC 2.1.1.201). Catalysed by demethylmenaquinone methyltransferase / 2-methoxy-6-polyprenyl-1,4-benzoquinol methylase: ubiE (M5D45_01975).
8) 5-Methoxy-2-methyl-3-(all-trans-polyprenyl)benzene-1,4-diol => 3-Demethylubiquinol. 5-Methoxy-2-methyl-3-(all-trans-polyprenyl)benzene-1,4-diol + Prephenate + Acceptor <=> 3-Demethylubiquinol + Phenylpyruvate + CO2 + Reduced acceptor (R13441, EC 1.97.1.15). Catalysed by 2-(all-trans-polyprenyl)phenol 6-hydroxylase (prephenate) UbiU: M5D45_21070; 2-(all-trans-polyprenyl)phenol 6-hydroxylase (prephenate) UbiV: M5D45_21075.
9) 3-Demethylubiquinol => Ubiquinol. S-Adenosyl-L-methionine + 3-Demethylubiquinol <=> S-Adenosyl-L-homocysteine + Ubiquinol (R12657, EC 2.1.1.64). Catalysed by 2-polyprenyl-6-hydroxyphenyl methylase / 3-demethylubiquinone-9 3-methyltransferase: ubiG.

## NAD biosynthesis, aspartate => quinolinate => NAD (module M00115, complete in this genome)
1) L-Aspartate => Iminoaspartate. L-Aspartate + Oxygen <=> Iminoaspartate + Hydrogen peroxide (R00481, EC 1.4.3.16). Catalysed by L-aspartate oxidase: nadB (M5D45_13720). Alternatively: L-Aspartate + NAD+ <=> Iminoaspartate + NADH + H+ (R07410, EC 1.4.1.21). Catalysed by aspartate dehydrogenase: M5D45_27270. Alternatively: L-Aspartate + NADP+ <=> Iminoaspartate + NADPH + H+ (R07407, EC 1.4.1.21). Catalysed by aspartate dehydrogenase: M5D45_27270.
2) Iminoaspartate => Quinolinate. Quinolinate + 2 H2O + Orthophosphate <=> Iminoaspartate + Glycerone phosphate (R04292, EC 2.5.1.72). Catalysed by quinolinate synthase: nadA (M5D45_13735).
3) Quinolinate => Nicotinate D-ribonucleotide. Nicotinate D-ribonucleotide + Diphosphate + CO2 <=> Quinolinate + 5-Phospho-alpha-D-ribose 1-diphosphate (R03348, EC 2.4.2.19). Catalysed by nicotinate-nucleotide pyrophosphorylase (carboxylating): nadC (M5D45_06945), nadC (M5D45_13730).
4) Nicotinate D-ribonucleotide => Deamino-NAD+. ATP + Nicotinate D-ribonucleotide <=> Diphosphate + Deamino-NAD+ (R03005, EC 2.7.7.18). Catalysed by nicotinate-nucleotide adenylyltransferase: M5D45_03870.
5) Deamino-NAD+ => NAD+. ATP + Deamino-NAD+ + L-Glutamine + H2O <=> AMP + Diphosphate + NAD+ + L-Glutamate (R00257, EC 6.3.5.1). Catalysed by NAD+ synthase (glutamine-hydrolysing): M5D45_03385.

## Pyrimidine ribonucleotide biosynthesis, UMP => UDP/UTP,CDP/CTP (module M00052, complete in this genome)
1) UMP <=> UDP. ATP + UMP <=> ADP + UDP (R00158, EC 2.7.4.22). Catalysed by uridylate kinase: pyrH (M5D45_08590).
2) UDP <=> UTP. ATP + UDP <=> ADP + UTP (R00156, EC 2.7.4.6). Catalysed by nucleoside-diphosphate kinase: ndk (M5D45_10060).
3) UTP => CTP. ATP + UTP + Ammonia <=> ADP + Orthophosphate + CTP (R00571, EC 6.3.4.2). Catalysed by CTP synthase: M5D45_05225. Alternatively: ATP + UTP + L-Glutamine + H2O <=> ADP + Orthophosphate + CTP + L-Glutamate (R00573, EC 6.3.4.2). Catalysed by CTP synthase: M5D45_05225.
4) CTP <=> CDP. ATP + CDP <=> ADP + CTP (R00570, EC 2.7.4.6). Catalysed by nucleoside-diphosphate kinase: ndk.

## Pantothenate biosynthesis, valine/L-aspartate => pantothenate (module M00119, complete in this genome)
1) L-Valine <=> 3-Methyl-2-oxobutanoic acid. L-Valine + 2-Oxoglutarate <=> 3-Methyl-2-oxobutanoic acid + L-Glutamate (R01214, EC 2.6.1.42). Catalysed by branched-chain amino acid aminotransferase: M5D45_02695.
2) 3-Methyl-2-oxobutanoic acid => 2-Dehydropantoate. 5,10-Methylenetetrahydrofolate + 3-Methyl-2-oxobutanoic acid + H2O <=> Tetrahydrofolate + 2-Dehydropantoate (R01226, EC 2.1.2.11). Catalysed by 3-methyl-2-oxobutanoate hydroxymethyltransferase: panB (M5D45_13950).
3) 2-Dehydropantoate => (R)-Pantoate. (R)-Pantoate + NADP+ <=> 2-Dehydropantoate + NADPH + H+ (R02472, EC 1.1.1.169). Catalysed by 2-dehydropantoate 2-reductase: M5D45_19830, M5D45_21865, M5D45_22190, panE (M5D45_22440).
4) New starting compound: L-Aspartate => beta-Alanine. L-Aspartate <=> beta-Alanine + CO2 (R00489, EC 4.1.1.11). Catalysed by aspartate 1-decarboxylase: M5D45_14185.
5) (R)-Pantoate + beta-Alanine => Pantothenate. ATP + (R)-Pantoate + beta-Alanine <=> AMP + Diphosphate + Pantothenate (R02473, EC 6.3.2.1). Catalysed by pantoate--beta-alanine ligase: panC (M5D45_13135).

## Coenzyme A biosynthesis, pantothenate => CoA (module M00120, complete in this genome)
1) Pantothenate => D-4'-Phosphopantothenate. ATP + Pantothenate <=> ADP + D-4'-Phosphopantothenate (R03018, EC 2.7.1.33). Catalysed by type III pantothenate kinase: M5D45_00470.
2) D-4'-Phosphopantothenate => (R)-4'-Phosphopantothenoyl-L-cysteine. CTP + D-4'-Phosphopantothenate + L-Cysteine <=> CMP + Diphosphate + (R)-4'-Phosphopantothenoyl-L-cysteine (R04231, EC 6.3.2.5). Catalysed by phosphopantothenoylcysteine decarboxylase / phosphopantothenate---cysteine ligase: coaBC (M5D45_13785).
3) (R)-4'-Phosphopantothenoyl-L-cysteine => Pantetheine 4'-phosphate. (R)-4'-Phosphopantothenoyl-L-cysteine <=> Pantetheine 4'-phosphate + CO2 (R03269, EC 4.1.1.36). Catalysed by phosphopantothenoylcysteine decarboxylase / phosphopantothenate---cysteine ligase: coaBC.
4) Pantetheine 4'-phosphate => Dephospho-CoA. ATP + Pantetheine 4'-phosphate <=> Diphosphate + Dephospho-CoA (R03035, EC 2.7.7.3). Catalysed by pantetheine-phosphate adenylyltransferase: coaD (M5D45_01610).
5) Dephospho-CoA => CoA. ATP + Dephospho-CoA <=> ADP + CoA (R00130, EC 2.7.1.24). Catalysed by dephospho-CoA kinase: coaE (M5D45_14620).

## Biotin biosynthesis, pimeloyl-ACP/CoA => biotin (module M00123, complete in this genome)
1) Pimeloyl-[acyl-carrier protein] => 8-Amino-7-oxononanoate. Pimeloyl-[acyl-carrier protein] + L-Alanine <=> 8-Amino-7-oxononanoate + Acyl-carrier protein + CO2 (R10124, EC 2.3.1.47). Catalysed by 8-amino-7-oxononanoate synthase: bioF (M5D45_00685).
2) New starting compound: Pimeloyl-CoA => 8-Amino-7-oxononanoate. Pimeloyl-CoA + L-Alanine <=> 8-Amino-7-oxononanoate + CoA + CO2 (R03210, EC 2.3.1.47). Catalysed by 8-amino-7-oxononanoate synthase: bioF.
3) 8-Amino-7-oxononanoate => 7,8-Diaminononanoate. S-Adenosyl-L-methionine + 8-Amino-7-oxononanoate <=> S-Adenosyl-4-methylthio-2-oxobutanoate + 7,8-Diaminononanoate (R03231, EC 2.6.1.62). Catalysed by adenosylmethionine---8-amino-7-oxononanoate aminotransferase: bioA (M5D45_00680).
4) 7,8-Diaminononanoate => Dethiobiotin. ATP + 7,8-Diaminononanoate + CO2 <=> ADP + Orthophosphate + Dethiobiotin (R03182, EC 6.3.3.3). Catalysed by dethiobiotin synthetase: bioD (M5D45_00690).
5) Dethiobiotin => Biotin. Dethiobiotin + Sulfur donor + 2 S-Adenosyl-L-methionine + 2 e- + 2 H+ <=> Biotin + 2 L-Methionine + 2 5'-Deoxyadenosine (R01078, EC 2.8.1.6). Catalysed by biotin synthase: bioB (M5D45_00695).

## Molybdenum cofactor biosynthesis, GTP => molybdenum cofactor (module M00880, complete in this genome)
1) GTP => (8S)-3',8-Cyclo-7,8-dihydroguanosine 5'-triphosphate. GTP + S-Adenosyl-L-methionine + Reduced acceptor <=> (8S)-3',8-Cyclo-7,8-dihydroguanosine 5'-triphosphate + 5'-Deoxyadenosine + L-Methionine + Acceptor (R09394, EC 4.1.99.22). Catalysed by GTP 3',8-cyclase: moaA (M5D45_11375).
2) (8S)-3',8-Cyclo-7,8-dihydroguanosine 5'-triphosphate => Precursor Z. (8S)-3',8-Cyclo-7,8-dihydroguanosine 5'-triphosphate + H2O <=> Precursor Z + Diphosphate (R11372, EC 4.6.1.17). Catalysed by cyclic pyranopterin monophosphate synthase: moaC (M5D45_02660).
3) Precursor Z => Molybdopterin. Precursor Z + 2 Thiocarboxy-[sulfur-carrier protein] <=> Molybdopterin + 2 Sulfur-carrier protein (R09395, EC 2.8.1.12). Catalysed by molybdopterin synthase catalytic subunit: M5D45_09190.
4) Molybdopterin => Adenylated molybdopterin. ATP + Molybdopterin <=> Diphosphate + Adenylated molybdopterin (R09726, EC 2.7.7.75). Catalysed by molybdopterin adenylyltransferase: mog (M5D45_11960).
5) Adenylated molybdopterin => Molybdoenzyme molybdenum cofactor. Adenylated molybdopterin + Molybdate <=> Molybdoenzyme molybdenum cofactor + AMP + H2O (R09735, EC 2.10.1.1). Catalysed by molybdopterin molybdotransferase: M5D45_09200, M5D45_11385.

## Adenine ribonucleotide biosynthesis, IMP => ADP,ATP (module M00049, complete in this genome)
1) IMP => N6-(1,2-Dicarboxyethyl)-AMP. GTP + IMP + L-Aspartate <=> GDP + Orthophosphate + N6-(1,2-Dicarboxyethyl)-AMP (R01135, EC 6.3.4.4). Catalysed by adenylosuccinate synthase: M5D45_09990.
2) N6-(1,2-Dicarboxyethyl)-AMP => AMP. N6-(1,2-Dicarboxyethyl)-AMP <=> Fumarate + AMP (R01083, EC 4.3.2.2). Catalysed by adenylosuccinate lyase: purB (M5D45_14145).
3) AMP => ADP. ATP + AMP <=> 2 ADP (R00127, EC 2.7.4.3). Catalysed by adenylate kinase: adk (M5D45_02895).
4) ADP => ATP. ATP + NDP <=> ADP + Nucleoside triphosphate (R00331, EC 2.7.4.6). Catalysed by nucleoside-diphosphate kinase: ndk.

## Lipoic acid biosynthesis, plants and bacteria, octanoyl-ACP => dihydrolipoyl-E2/H (module M00881, complete in this genome)
1) Octanoyl-[acp] => [Lipoyl-carrier protein E2]-N6-octanoyl-L-lysine. Octanoyl-[acp] + Lipoyl-carrier protein E2 <=> [Lipoyl-carrier protein E2]-N6-octanoyl-L-lysine + Acyl-carrier protein (R12427, EC 2.3.1.181). Catalysed by lipoyl(octanoyl) transferase: lipB (M5D45_00400).
2) [Lipoyl-carrier protein E2]-N6-octanoyl-L-lysine => Enzyme N6-(dihydrolipoyl)lysine. [Lipoyl-carrier protein E2]-N6-octanoyl-L-lysine + [Fe-S] cluster scaffold protein carrying a [4Fe-4S]2+ cluster + 2 S-Adenosyl-L-methionine + 2 Reduced [2Fe-2S] ferredoxin + 8 H+ <=> Enzyme N6-(dihydrolipoyl)lysine + [Fe-S] cluster scaffold protein + 2 Hydrogen sulfide + 4 Fe2+ + 2 L-Methionine + 2 5'-Deoxyadenosine + 2 Oxidized [2Fe-2S] ferredoxin (R12423, EC 2.8.1.8). Catalysed by lipoyl synthase: lipA (M5D45_00405).
3) From the substrate of step 1: Octanoyl-[acp] => [Glycine cleavage system H]-N6-octanoyl-L-lysine. Octanoyl-[acp] + Glycine cleavage system H <=> [Glycine cleavage system H]-N6-octanoyl-L-lysine + Acyl-carrier protein (R12428, EC 2.3.1.181). Catalysed by lipoyl(octanoyl) transferase: lipB.
4) [Glycine cleavage system H]-N6-octanoyl-L-lysine => Dihydrolipoylprotein. [Glycine cleavage system H]-N6-octanoyl-L-lysine + [Fe-S] cluster scaffold protein carrying a [4Fe-4S]2+ cluster + 2 S-Adenosyl-L-methionine + 2 Reduced [2Fe-2S] ferredoxin + 8 H+ <=> Dihydrolipoylprotein + [Fe-S] cluster scaffold protein + 2 Hydrogen sulfide + 4 Fe2+ + 2 L-Methionine + 2 5'-Deoxyadenosine + 2 Oxidized [2Fe-2S] ferredoxin (R12424, EC 2.8.1.8). Catalysed by lipoyl synthase: lipA.

## Glutathione biosynthesis, glutamate => glutathione (module M00118, complete in this genome)
1) L-Glutamate => gamma-L-Glutamyl-L-cysteine. ATP + L-Glutamate + L-Cysteine <=> ADP + Orthophosphate + gamma-L-Glutamyl-L-cysteine (R00894, EC 6.3.2.2). Catalysed by glutamate---cysteine ligase: gshA (M5D45_01385).
2) gamma-L-Glutamyl-L-cysteine => Glutathione. ATP + gamma-L-Glutamyl-L-cysteine + Glycine <=> ADP + Orthophosphate + Glutathione (R00497, EC 6.3.2.3). Catalysed by glutathione synthase: gshB (M5D45_01390).

## Pimeloyl-ACP biosynthesis, BioC-BioH pathway, malonyl-ACP => pimeloyl-ACP (module M00572, partly present)
1) Malonyl-[acyl-carrier protein] => Malonyl-[acp] methyl ester. S-Adenosyl-L-methionine + Malonyl-[acyl-carrier protein] <=> S-Adenosyl-L-homocysteine + Malonyl-[acp] methyl ester (R09543, EC 2.1.1.197). Catalysed by malonyl-CoA O-methyltransferase: M5D45_01470.
2) Malonyl-[acp] methyl ester => 3-Ketoglutaryl-[acp] methyl ester. Malonyl-[acp] methyl ester + Malonyl-[acyl-carrier protein] <=> 3-Ketoglutaryl-[acp] methyl ester + CO2 + Acyl-carrier protein (R10115, EC 2.3.1.179, 2.3.1.41). Catalysed by 3-oxoacyl-[acyl-carrier-protein] synthase I: M5D45_22380; 3-oxoacyl-[acyl-carrier-protein] synthase II: fabF (M5D45_11300), M5D45_15785, M5D45_22395.
